Pathway: ABC transporters - Arthrobacter sp. U41
KEGG pathway aru02010
Organism: Arthrobacter sp. U41 (Prokaryotes > Bacteria > Actinomycetota > Arthrobacter)
Genes are placed on KEGG's reference pathway by orthology. The organism may not use every step.
Class: Environmental Information Processing > Membrane transport

The ATP-binding cassette (ABC) transporters form one of the largest known protein families, and are widespread in bacteria, archaea, and eukaryotes. They couple ATP hydrolysis to active transport of a wide variety of substrates such as ions, sugars, lipids, sterols, peptides, proteins, and drugs. The structure of a prokaryotic ABC transporter usually consists of three components; typically two integral membrane proteins each having six transmembrane segments, two peripheral proteins that bind and hydrolyze ATP, and a periplasmic (or lipoprotein) substrate-binding protein. Many of the genes for the three components form operons as in fact observed in many bacterial and archaeal genomes. On the other hand, in a typical eukaryotic ABC transporter, the membrane spanning protein and the ATP-binding protein are fused, forming a multi-domain protein with the membrane-spanning domain (MSD) and the nucleotide-binding domain (NBD).

## Interactions and regulation (reference wiring, genes placed by orthology)
- Orthophosphate is linked to the complex of ASPU41_07070 [pstB] + ASPU41_07065 [pstA] + ASPU41_07060 [pstC] + ASPU41_07055 [pstS] (relation type not given).
- Alkanesulfonate is linked to the complex of ASPU41_01575 [ssuB]/ASPU41_08330 [ssuB] + ASPU41_01570 [ssuC]/ASPU41_08320 [ssuC] + ASPU41_01580 [ssuA]/ASPU41_08325 [ssuA] (relation type not given).
- Lipo-oligosaccharide is linked to the complex of ASPU41_10905 [nodI] + ASPU41_10910 [nodJ]/ASPU41_10915 [nodJ] (relation type not given).
- Hemine is linked to the complex of ASPU41_03280 [hrtA] + ASPU41_03285 [hrtB] (relation type not given).
- Fe3+ is linked to the complex of ASPU41_05175 [afuC]/ASPU41_08620 [afuC] + ASPU41_05180 [afuB]/ASPU41_08625 [afuB] + ASPU41_05170 [afuA]/ASPU41_08630 [afuA] (relation type not given).
- Molybdate is linked to the complex of ASPU41_03965 [modC] + ASPU41_03970 [modB] + ASPU41_03975 [modA] (relation type not given).
- L-Glutamate is linked to the complex of ASPU41_00030 [gluA] + ASPU41_00045 [gluD] + ASPU41_00040 [gluC] + ASPU41_00035 [gluB] (relation type not given).
- Maltose/Maltodextrin is linked to ASPU41_04160 [msmX]/ASPU41_09270 [msmX] (relation type not given).
- Betaine/Choline/L-Proline is linked to the complex of ASPU41_00215 [opuA] + ASPU41_00205 [opuBD] group (ASPU41_00205 [opuBD], ASPU41_00210 [opuBD], ASPU41_15180 [opuBD], ASPU41_15190 [opuBD]) + ASPU41_00200 [opuC]/ASPU41_07835 [opuC]/ASPU41_15195 [opuC] (relation type not given).
- Galactose oligosaccharide/Cyclomaltodextrin/Maltodextrin is linked to ASPU41_04160 [msmX]/ASPU41_09270 [msmX] (relation type not given).
- L-Valine/L-Leucine/L-Isoleucine is linked to the complex of ASPU41_11090 [livF] + ASPU41_11095 [livG]/ASPU41_12395 [livG] + ASPU41_11100 [livM]/ASPU41_12405 [livM] + ASPU41_11105 [livH] + ASPU41_11085 [livK]/ASPU41_12390 [livK] (relation type not given).
- Melibiose/Raffinose/Isomaltotriose is linked to the complex of ASPU41_04160 [msmX]/ASPU41_09270 [msmX] + ASPU41_10155 [msmG] + ASPU41_10160 [msmF] + ASPU41_10165 [msmE] (relation type not given).
- Mannitol/D-Sorbitol is linked to ASPU41_04160 [msmX]/ASPU41_09270 [msmX] (relation type not given).
- D-Methionine is linked to the complex of ASPU41_19745 [metI] + ASPU41_19750 [metQ] (relation type not given).
- Urea is linked to ASPU41_20715 [urtA] (relation type not given).
- Sucrose/Maltose/alpha,alpha-Trehalose is linked to ASPU41_04160 [msmX]/ASPU41_09270 [msmX] (relation type not given).
- Oligopeptide is linked to the complex of ASPU41_00115 [oppF] + ASPU41_00120 [oppC] + ASPU41_00125 [oppB] + ASPU41_00130 [oppA] (relation type not given).
- alpha,alpha-Trehalose/Maltose is linked to the complex of ASPU41_08025 [thuG] + ASPU41_08020 [thuF] + ASPU41_08015 [thuE] (relation type not given).
- Glutathione is linked to the complex of ASPU41_00145 [gsiD] + ASPU41_00150 [gsiC] + ASPU41_00155 [gsiB] (relation type not given).
- Cellobiose is linked to ASPU41_04160 [msmX]/ASPU41_09270 [msmX] (relation type not given).
- alpha-1,5-L-Arabinobiose/alpha-1,5-L-Arabinotriose/alpha-1,5-L-Arabinotetraose is linked to ASPU41_04160 [msmX]/ASPU41_09270 [msmX] (relation type not given).
- Chitobiose is linked to ASPU41_04160 [msmX]/ASPU41_09270 [msmX] (relation type not given).
- Manganese is linked to the complex of ASPU41_02380 [mntA] + ASPU41_02375 [mntB] + ASPU41_02385 [mntC] (relation type not given).
- Coelichelin/Fe-enterobactin is linked to the complex of ASPU41_04710 [fagD] + ASPU41_04705 [fepD] + ASPU41_04695 [fepC] + ASPU41_04700 [fepG] (relation type not given).
- D-Glucose/D-Mannose is linked to ASPU41_04160 [msmX]/ASPU41_09270 [msmX] (relation type not given).
- Adenosine/Inosine/Uridine is linked to the complex of ASPU41_10995 [bmpA] + ASPU41_11010 [nupC] + ASPU41_11000 [nupA] + ASPU41_11005 [nupB] (relation type not given).
- AI-2/D-Ribose/D-Xylose is linked to the complex of ASPU41_06630 [rbsA] + ASPU41_03630 [rbsC]/ASPU41_03635 [rbsC]/ASPU41_06635 [rbsC] + ASPU41_03625 [rbsB]/ASPU41_06625 [rbsB] (relation type not given).
- Biotin is linked to the complex of ASPU41_15605 [bioN] + ASPU41_15610 [bioM] + ASPU41_15615 [bioY] (relation type not given).
- Biotin is linked to the complex of ASPU41_04405 [ecfT]/ASPU41_13545 [ecfT] + ASPU41_15615 [bioY] (relation type not given).
- sn-Glycerol 3-phosphate is linked to the complex of ASPU41_00745 [ugpE] + ASPU41_00740 [ugpA] + ASPU41_00750 [ugpB] (relation type not given).

## Genes
- ASPU41_01580: sulfonate ABC transporter substrate-binding protein [K15553]
- ASPU41_08325: ABC transporter substrate-binding protein [K15553]
- ASPU41_01570: sulfate ABC transporter permease [K15554]
- ASPU41_08320: nitrate ABC transporter permease [K15554]
- ASPU41_01575: sulfate ABC transporter ATP-binding protein [K15555; EC 7.6.2.14]
- ASPU41_08330: ABC transporter [K15555; EC 7.6.2.14]
- ASPU41_03975: molybdate ABC transporter substrate-binding protein [K02020]
- ASPU41_03970: molybdenum ABC transporter permease subunit [K02018]
- ASPU41_03965: molybdenum ABC transporter ATP-binding protein [K02017; EC 7.3.2.5]
- ASPU41_05170: ABC transporter substrate-binding protein [K02012]
- ASPU41_08630: iron ABC transporter substrate-binding protein [K02012]
- ASPU41_05180: iron ABC transporter permease [K02011]
- ASPU41_08625: iron ABC transporter permease [K02011]
- ASPU41_05175: ABC transporter [K02010; EC 7.2.2.7]
- ASPU41_08620: sugar ABC transporter [K02010; EC 7.2.2.7]
- ASPU41_00200: glycine/betaine ABC transporter substrate-binding protein [K05845]
- ASPU41_07835: glycine/betaine ABC transporter substrate-binding protein [K05845]
- ASPU41_15195: glycine/betaine ABC transporter substrate-binding protein [K05845]
- ASPU41_00205: ABC transporter permease [K05846]
- ASPU41_00210: ABC transporter permease [K05846]
- ASPU41_15180: ABC transporter permease [K05846]
- ASPU41_15190: ABC transporter permease [K05846]
- ASPU41_00215: proline/glycine betaine ABC transporter ATP-binding protein [K05847; EC 7.6.2.9]
- ASPU41_04160: sugar ABC transporter [K10112; EC 7.5.2.-]
- ASPU41_09270: sugar ABC transporter ATP-binding protein [K10112; EC 7.5.2.-]
- ASPU41_10165: ABC transporter substrate-binding protein [K10117]
- ASPU41_10160: ABC transporter permease [K10118]
- ASPU41_10155: ABC transporter permease [K10119]
- ASPU41_08015: ABC transporter substrate-binding protein [K10236]
- ASPU41_08020: ABC transporter permease [K10237]
- ASPU41_08025: sugar ABC transporter permease [K10238]
- ASPU41_10855: sugar ABC transporter substrate-binding protein [K10546]
- ASPU41_10860: sugar ABC transporter permease [K10547]
- ASPU41_10865: ABC transporter ATP-binding protein [K10548; EC 7.5.2.-]
- ASPU41_10995: BMP family ABC transporter substrate-binding protein [K07335]
- ASPU41_11005: ABC transporter permease [K23535]
- ASPU41_11010: ABC transporter permease [K23536]
- ASPU41_11000: heme ABC transporter ATP-binding protein [K23537]
- ASPU41_03625: hypothetical protein [K10439]
- ASPU41_06625: hypothetical protein [K10439]
- ASPU41_03630: ABC transporter permease [K10440]
- ASPU41_03635: hypothetical protein [K10440]
- ASPU41_06635: hypothetical protein [K10440]
- ASPU41_06630: hypothetical protein [K10441; EC 7.5.2.7]
- ASPU41_06645: D-ribose pyranase [K06726; EC 5.4.99.62]
- ASPU41_00750: carbohydrate-binding protein [K05813]
- ASPU41_00740: glycerol-3-phosphate ABC transporter permease [K05814]
- ASPU41_00745: glycerol-3-phosphate ABC transporter permease [K05815]
- ASPU41_07055: phosphate ABC transporter substrate-binding protein PstS [K02040]
- ASPU41_07060: phosphate ABC transporter permease subunit PstC [K02037]
- ASPU41_07065: phosphate ABC transporter, permease protein PstA [K02038]
- ASPU41_07070: phosphate ABC transporter ATP-binding protein [K02036; EC 7.3.2.1]
- ASPU41_00035: ABC transporter substrate-binding protein [K10005]
- ASPU41_00040: amino acid ABC transporter permease [K10006]
- ASPU41_00045: polar amino acid ABC transporter permease [K10007]
- ASPU41_00030: glutamate ABC transporter ATP-binding protein [K10008; EC 7.4.2.1]
- ASPU41_11085: amino acid ABC transporter substrate-binding protein [K01999]
- ASPU41_12390: amino acid ABC transporter substrate-binding protein [K01999]
- ASPU41_11105: branched-chain amino acid ABC transporter permease [K01997]
- ASPU41_11100: branched-chain amino acid ABC transporter permease [K01998]
- ASPU41_12405: ABC transporter permease [K01998]
- ASPU41_11095: ABC transporter ATP-binding protein [K01995]
- ASPU41_12395: ABC transporter ATP-binding protein [K01995]
- ASPU41_11090: ABC transporter ATP-binding protein [K01996]
- ASPU41_19750: ABC transporter [K02073]
- ASPU41_19745: metal ABC transporter permease [K02072]
- ASPU41_20715: hypothetical protein [K11959]
- ASPU41_00130: ABC transporter substrate-binding protein [K15580]
- ASPU41_00125: ABC transporter permease [K15581]
- ASPU41_00120: peptide ABC transporter permease [K15582]
- ASPU41_00115: ABC transporter ATP-binding protein [K10823]
- ASPU41_00155: ABC transporter substrate-binding protein [K13889]
- ASPU41_00150: ABC transporter permease [K13890]
- ASPU41_00145: ABC transporter permease [K13891]
- ASPU41_04710: ABC transporter substrate-binding protein [K25286]
- ASPU41_04705: iron ABC transporter permease [K23186]
- ASPU41_04700: enterobactin ABC transporter permease [K23187]
- ASPU41_04695: ABC transporter [K23188; EC 7.2.2.17, 7.2.2.-]
- ASPU41_02385: iron-binding protein [K11601]
- ASPU41_02375: hypothetical protein [K11602]
- ASPU41_02380: ABC transporter [K11603; EC 7.2.2.5]
- ASPU41_15615: BioY family transporter [K03523]
- ASPU41_15605: cobalt transporter [K16783]
- ASPU41_15610: cobalt ABC transporter ATP-binding protein [K16784; EC 7.6.2.-]
- ASPU41_04405: cobalt transporter [K16785]
- ASPU41_13545: cobalt transporter [K16785]
- ASPU41_10910: ABC transporter [K09694]
- ASPU41_10915: ABC transporter [K09694]
- ASPU41_10905: ABC transporter [K09695]
- ASPU41_03285: ABC transporter substrate-binding protein [K09813]
- ASPU41_03280: ABC transporter ATP-binding protein [K09814; EC 7.6.2.-]
- ASPU41_19295: cell division protein FtsX [K09811]
- ASPU41_19300: cell division ATP-binding protein FtsE [K09812]
- ASPU41_03815: multidrug ABC transporter ATP-binding protein [K18887]
- ASPU41_09795: multidrug ABC transporter ATP-binding protein [K18887]
- ASPU41_15425: multidrug ABC transporter ATP-binding protein [K18887]
- ASPU41_03810: multidrug ABC transporter ATP-binding protein [K18888]
- ASPU41_09800: multidrug ABC transporter ATP-binding protein [K18888]
- ASPU41_15430: ABC transporter ATP-binding protein [K18888]
- ASPU41_13415: ABC transporter [K16014]
- ASPU41_02370: elongation factor 3 [K18230]
